Degradation of aromatic compounds - Sphingomonas sp. MS122
KEGG pathway spms01220
Organism: Sphingomonas sp. MS122 (Prokaryotes > Bacteria > Alphaproteobacteria > Sphingomonas)
Genes are placed on KEGG's reference pathway by orthology. The organism may not use every step.
Only part of this genome's gene assignments is listed here.
Class: Pathway map

Microorganisms are known to be capable of degrading diverse chemical substances including man-made chemicals in the environment that are mostly aromatic compounds. This diagram illustrates combination patterns of reaction modules for biodegradation of aromatic compounds, consisting of three main types of ring dihydroxylation modules, followed by meta- or ortho-cleavage modules, together with an optional preprocessing module for converting methyl group to carboxyl group on the aromatic ring.

Reactions:
3,4-Dihydroxybenzoate => 3-Carboxy-cis,cis-muconate. 3,4-Dihydroxybenzoate + Oxygen <=> 3-Carboxy-cis,cis-muconate (R01631, EC 1.13.11.3). Catalysed by protocatechuate 3,4-dioxygenase, beta subunit: ACO227_13235.
4-Hydroxybenzoate => 3,4-Dihydroxybenzoate. 4-Hydroxybenzoate + Oxygen + NADPH + H+ <=> 3,4-Dihydroxybenzoate + NADP+ + H2O (R01298, EC 1.14.13.2). Catalysed by p-hydroxybenzoate 3-monooxygenase: pobA (ACO227_17335).
